Inositol phosphate metabolism in Bacillus wiedmannii BAG5X2 1
Subsystem of AGORA2 Bacillus wiedmannii BAG5X2 1, a genome-scale metabolic model of Bacillus wiedmannii BAG5X2 1, version 2.01. It holds 5 reactions and 2 genes.

reaction | equation | compartment | EC | gene rule | PMID
5DGCLURI: 5-deoxy-glucuronate isomerase (EC 5.3.1.-) | 5-Deoxy glucuronic acid <=> 2-deoxy-5-keto-D-gluconic acid | cytosol | 5.3.1.30 | Bacillus_wiedmannii_BAG5X2_1__.RAST.CDS.1545 | -
D5KGK: 2-Deoxy-5-Keto-D-gluconate kinase | ATP + 2-deoxy-5-keto-D-gluconic acid => ADP + 6-phosphonato-5-dehydro-2-deoxy-D-gluconate(3-) + H+ | cytosol | 2.7.1.92 | Bacillus_wiedmannii_BAG5X2_1__.RAST.CDS.1545 and unknown gene | -
MI1PP: Myo-Inositol 1-Phosphatase | H2O + 1D-myo-inositol 1-phosphate(2-) => myo-inositol + phosphate | cytosol | 3.1.3.25 | Bacillus_wiedmannii_BAG5X2_1__.RAST.CDS.1019 | -
MI3PP: Myo-Inositol 3-Phosphatase | H2O + 1D-myo-inositol 3-phosphate(2-) => myo-inositol + phosphate | cytosol | 3.1.3.25 | Bacillus_wiedmannii_BAG5X2_1__.RAST.CDS.1019 | -
MI4PP: Myo-Inositol 4-Phosphatase | H2O + 1D-myo-inositol 4-phosphate(2-) => myo-inositol + phosphate | cytosol | 3.1.3.25 | Bacillus_wiedmannii_BAG5X2_1__.RAST.CDS.1019 | -

Genes: Bacillus_wiedmannii_BAG5X2_1__.RAST.CDS.1545, Bacillus_wiedmannii_BAG5X2_1__.RAST.CDS.1019